One subsystem of iJO1366 (lolmomarchal/BMI_206_project), a genome-scale metabolic model of Escherichia coli str. K-12 substr. MG1655: 13 reactions and 25 genes.

reaction | equation | compartment | EC | gene rule | PMID
alanyl aminopeptidase (cys-gly) | L-cysteinylglycine zwitterion + H2O => L-cysteine zwitterion + glycine | cytoplasm | 3.4.11.2 | pepD [b0237] or pepN [b0932] or pepA [b4260] or pepB [b2523] | -
Cysteine Desulfhydrase | L-cysteine zwitterion + H2O => hydrogen sulfide + ammonium + pyruvate | cytoplasm | 4.1.99.1 | tnaA [b3708] or metC [b3008] | -
cysteine synthase | O-acetyl-L-serine + hydrogen sulfide => acetate + L-cysteine zwitterion + hydron | cytoplasm | 2.5.1.47, 2.5.1.65 | cysK [b2414] or cysM [b2421] | -
L-cysteine sulfinic acid desulfurase | 3-sulfinato-L-alaninate(2-) + 2 hydron => L-alanine + sulfur dioxide | cytoplasm | 4.1.1.12 | csdA [b2810] | -
sulfite reductase (NADPH2) | 5 hydron + 3 NADPH(4-) + sulfite => 3 H2O + hydrogen sulfide + 3 NADP(3-) | cytoplasm | 1.8.2.2 | cysI [b2763] and cysJ [b2764] | -
D-cysteine desulfhydrase | D-cysteine zwitterion + H2O => hydrogen sulfide + ammonium + pyruvate | cytoplasm | 4.4.1.15 | dcyD [b1919] | -
3-mercaptopyruvate sulfurtransferase | hydrogen cyanide + 3-mercaptopyruvate => hydron + pyruvate + thiocyanate | cytoplasm | 2.8.1.2 | sseA [b2521] | -
Sulfate adenyltransferase | ATP(4-) + GTP(4-) + H2O + sulfate => 5'-adenylyl sulfate(2-) + GDP(3-) + phosphate + diphosphate(3-) | cytoplasm | 2.7.7.4 | cysN [b2751] and cysD [b2752] | -
adenylyl-sulfate kinase | 5'-adenylyl sulfate(2-) + ATP(4-) => ADP(3-) + hydron + 3'-phosphonato-5'-adenylyl sulfate(4-) | cytoplasm | 2.7.1.25 | cysC [b2750] | -
phosphoadenylyl-sulfate reductase (thioredoxin) | 3'-phosphonato-5'-adenylyl sulfate(4-) + Reduced thioredoxin => 2 hydron + adenosine 3',5'-bismonophosphate(4-) + sulfite + Oxidized thioredoxin | cytoplasm | 1.8.4.8 | (cysH [b2762] and trxC [b2582]) or (cysH [b2762] and trxA [b3781]) | -
3',5'-bisphosphate nucleotidase | H2O + adenosine 3',5'-bismonophosphate(4-) => adenosine 5'-monophosphate(2-) + phosphate | cytoplasm | 3.1.3.7 | cysQ [b4214] | -
phosphoadenylyl-sulfate reductase (glutaredoxin) | Glutaredoxin (reduced) + 3'-phosphonato-5'-adenylyl sulfate(4-) => Glutaredoxin (oxidized) + 2 hydron + adenosine 3',5'-bismonophosphate(4-) + sulfite | cytoplasm | 1.8.4.8 | (cysH [b2762] and grxA [b0849]) or (cysH [b2762] and grxB [b1064]) or (cysH [b2762] and grxD [b1654]) or (cysH [b2762] and grxC [b3610]) | -
serine O-acetyltransferase | acetyl-CoA(4-) + L-serine <=> O-acetyl-L-serine + coenzyme A(4-) | cytoplasm | 2.3.1.30 | cysE [b3607] | -

Genes: cysC, pepD, pepN, pepA, pepB, cysQ, dcyD, tnaA, metC, cysK, cysM, csdA, sseA, cysH, trxC, trxA, grxA, grxB, grxD, grxC, cysN, cysD, cysE, cysI, cysJ

Subsystem: Cysteine Metabolism